AGORA2 Salmonella enterica subsp enterica serovar Hadar str 2011K 0112: Methionine and cysteine metabolism
Organism: Salmonella enterica subsp enterica serovar Hadar str 2011K 0112
29 reactions and 38 genes.

- 5 Methyltetrahydropteroyltri L glutamate + S-Adenosyl-L-homocysteine + H+ ⇌ S-Adenosyl-L-methionine + Tetrahydropteroyltri L glutamate in the cytosol. Methyltransferase (EC 2.1.1.-), encoded by B388_RS0119580. MetaNetX MNXR29256.
- 3 S-Adenosyl-L-methionine ⇌ 3 5-Methylthioadenosine + 4 H+ + Nicotianamine in the cytosol. S-adenosyl-L-methionine:S-adenosyl-L-methionine 3-amino-3-carboxypropyltransferase, encoded by B388_RS0119060 or WP_001651729.1.
- S-Adenosyl-L-homocysteine + H2O ⇌ Adenosine + L-homocysteine in the cytosol. Adenosylhomocysteinase (EC 3.3.1.1), encoded by WP_001351729.1 or WP_001007166.1. MetaNetX MNXR578.
- L-homocysteine + L-serine → L-cystathionine + H2O in the cytosol. Cystathionine Beta-Synthase (EC 4.2.1.22), encoded by 1212559.4.3880_5.peg or 1212559.4.3890_7.peg or 1212559.4.843_7.peg. Rhea 10115; KEGG R01290; MetaNetX MNXR97019.
- L-cystathionine + H2O → L-homocysteine + Ammonium + Pyruvate in the cytosol. cystathionine b-lyase (EC 4.4.1.8), encoded by B388_RS0106775 or WP_000130262.1. MetaNetX MNXR93712.
- 5-Methyltetrahydrofolate + L-homocysteine → H+ + L-methionine + 5,6,7,8-Tetrahydrofolate in the cytosol. Methionine Synthase (EC 2.1.1.13), encoded by 1212559.4.4123.peg. Rhea 11175; KEGG R00946; MetaNetX MNXR101481.
- ATP + H2O + L-methionine → S-Adenosyl-L-methionine + phosphate + Diphosphate in the cytosol. Methionine Adenosyltransferase (EC 2.5.1.6), encoded by B388_RS0106335. Rhea 21083; KEGG R00177; MetaNetX MNXR101407.
- H2O + L-methionine → 2-Oxobutanoate + Methanethiol + Ammonium in the cytosol. methionine g lyase (EC 4.4.1.11), encoded by B388_RS0112970. MetaNetX MNXR83302.
- H2O + O-Succinyl-L-homoserine ⇌ 2-Oxobutanoate + H+ + Ammonium + Succinate in the cytosol. O-succinylhomoserine lyase (elimination), reversible (EC 4.2.99.9), encoded by B388_RS0114015 or B388_RS0115640 or WP_000197223.1. MetaNetX MNXR84197.
- L-cysteine + O-Succinyl-L-homoserine ⇌ L-cystathionine + H+ + Succinate in the cytosol. O-succinylhomoserine lyase reversible (EC 4.2.99.9), encoded by B388_RS0114015 or B388_RS0115640 or WP_000197223.1. MetaNetX MNXR15065.
- L-methionine ⇌ 2-Aminobut-2-enoate + Methanethiol in the cytosol. L-methionine methanethiol-lyase, encoded by B388_RS0112970.
- L-Methionine Sulfoxide + Reduced thioredoxin ⇌ H2O + L-methionine + Oxidized thioredoxin in the cytosol. L-methionine-S-oxide reductase, reversible (EC 1.8.4.13, 1.8.4.14), encoded by B388_RS0102250. MetaNetX MNXR83306.
- O-Acetyl-L-serine + Reduced thioredoxin + thiosulfate(2-) ⇌ Acetate + L-cysteine + H+ + Sulfite + Oxidized thioredoxin in the cytosol. cysteine synthase (Thiosulfate) (EC 2.5.1.47), encoded by WP_001651729.1 or B388_RS0119060. MetaNetX MNXR82091.
- L-cysteine + H2O → Hydrogen sulfide + Ammonium + Pyruvate in the cytosol. Cysteine Desulfhydrase (EC 4.4.1.1), encoded by WP_000130262.1 or B388_RS0106775. MetaNetX MNXR82085.
- O-Acetyl-L-serine + Hydrogen sulfide → Acetate + L-cysteine + H+ in the cytosol. cysteine synthase (EC 2.5.1.47), encoded by 1212559.4.3880_5.peg or 1212559.4.3890_7.peg or 1212559.4.843_7.peg. MetaNetX MNXR30965.
- 2-Oxoglutarate + L-cysteine ⇌ L-glutamate + 3-mercaptopyruvate in the cytosol. Cysteine Transaminase (EC 2.6.1.1, 2.6.1.3), encoded by WP_000612080.1. KEGG R00896; MetaNetX MNXR96990.
- 2-keto-4-methylthiobutyrate + L-glutamate → 2-Oxoglutarate + L-methionine in the cytosol. 2-keto-4-methylthiobutyrate transamination (EC 2.6.1.5, 2.6.1.57), encoded by B388_RS0104895. KEGG R07396; MetaNetX MNXR95923.
- 3-mercaptopyruvate + Sulfite → Pyruvate + thiosulfate(2-) in the cytosol. 3-Mercaptopyruvate:Cyanide Sulfurtransferase (EC 2.8.1.2), encoded by WP_000090727.1 or B388_RS0112300. Rhea 21743; KEGG R03105.
- 3-Sulfolactate ⇌ H+ + Pyruvate + Sulfite in the cytosol. 3-sulfolactate bisulfite-lyase, encoded by WP_001237787.1 or B388_RS0117705.
- 3-Mercaptolactate + NAD+ ⇌ H+ + 3-mercaptopyruvate + NADH in the cytosol. 3-Mercaptolactate:NAD+ Oxidoreductase (EC 1.1.1.27), encoded by B388_RS0116195. MetaNetX MNXR69411.
- hydrogen cyanide + 3-mercaptopyruvate → H+ + Pyruvate + thiocyanate in the cytosol. 3-Mercaptopyruvate Sulfurtransferase (EC 2.8.1.2), encoded by B388_RS0112300 or WP_000090727.1. KEGG R03106; MetaNetX MNXR101422.
- O-Acetyl-L-homoserine + L-cysteine → Acetate + L-cystathionine + H+ in the cytosol. O-Acetyl-L-homoserine succinate-lyase (adding cysteine) (EC 2.5.1.48), encoded by 1212559.4.3169.peg. MetaNetX MNXR79604.
- 5 Methyltetrahydropteroyltri L glutamate + L-homocysteine → L-methionine + Tetrahydropteroyltri L glutamate in the cytosol. 5 methyltetrahydropteroyltriglutamate homocysteine S methyltransferase (EC 2.1.1.14), encoded by 1212559.4.3987_18.peg. MetaNetX MNXR7613.
- S-Adenosyl-L-homocysteine + H2O ⇌ Adenine + S-Ribosyl-L-homocysteine in the cytosol. S-adenosylhomocysteine nucleosidase reversible (EC 3.2.2.9), encoded by B388_RS0100175 and B388_RS0100175. MetaNetX MNXR579.
- S-Ribosyl-L-homocysteine → 4,5-dihydroxy-2,3-pentanedione + L-homocysteine in the cytosol. S-ribosylhomocysteine cleavage enzyme (EC 4.4.1.21), encoded by B388_RS0118595 or WP_001130194.1. MetaNetX MNXR4623.
- L-homoserine + Succinyl-CoA → CoA + O-Succinyl-L-homoserine in the cytosol. homoserine O-succinyltransferase (EC 2.3.1.46), encoded by 1212559.4.4131.peg. MetaNetX MNXR3051.
- Phosphoadenosine phosphosulfate + Reduced thioredoxin → 2 H+ + adenosine 3,5-bismonophosphate(4-) + Sulfite + Oxidized thioredoxin in the cytosol. RE3009C, encoded by (unknown gene and B388_RS0122620) or WP_000534681.1. MetaNetX MNXR83571.
- Acetyl-CoA + L-serine → O-Acetyl-L-serine + CoA in the cytosol. Serine acetyltransferase (EC 2.3.1.30), encoded by 1212559.4.3295_1.peg. MetaNetX MNXR4808.
- L-serine → Ammonium + Pyruvate in the cytosol. L-Serine Ammonia-Lyase Ec:4.3.1.17, encoded by WP_000622077.1 or ((B388_RS0120695 or B388_RS0107180 or B388_RS0117135 or B388_RS0105725) and (B388_RS0120695 or B388_RS0107180 or B388_RS0117135 or B388_RS0105725)). MetaNetX MNXR84190.

Genes: B388_RS0119580, WP_001351729.1, WP_001007166.1, B388_RS0100175, B388_RS0119060, WP_001651729.1, WP_000130262.1, B388_RS0106775, 1212559.4.3880_5.peg, 1212559.4.3890_7.peg, 1212559.4.843_7.peg, WP_000612080.1, WP_000090727.1, B388_RS0112300, 1212559.4.4131.peg, B388_RS0116195, B388_RS0106335, 1212559.4.3169.peg, B388_RS0112970, 1212559.4.4123.peg, B388_RS0102250, 1212559.4.3987_18.peg, B388_RS0122620, WP_000534681.1, B388_RS0118595, WP_001130194.1, 1212559.4.3295_1.peg, B388_RS0114015, B388_RS0115640, WP_000197223.1, WP_001237787.1, B388_RS0117705, B388_RS0104895, WP_000622077.1, B388_RS0120695, B388_RS0107180, B388_RS0117135, B388_RS0105725